AGORA2 Helicobacter pylori NQ392: Purine synthesis
Organism: Helicobacter pylori NQ392
11 reactions and 6 genes.
Reactions are grouped by the subsystem they have in other AGORA2 strains.

- N6-(1,2-Dicarboxyethyl)-AMP <-> AMP + Fumarate in the cytoplasm. adenylsuccinate lyase (EC 4.3.2.2), encoded by WP_000893803.1 or HPNQ392_RS08480 or HPNQ392_RS08480 or WP_000893803.1.
- (S)-2-[5-Amino-1-(5-phospho-D-ribosyl)imidazole-4-carboxamido]succinate <-> 5-Amino-1-(5-Phospho-D-ribosyl)imidazole-4-carboxamide + Fumarate in the cytoplasm. adenylosuccinate lyase (EC 4.3.2.2), encoded by HPNQ392_RS08480 or WP_000893803.1 or HPNQ392_RS08480 or WP_000893803.1.
- 10-Formyltetrahydrofolate + 5-Amino-1-(5-Phospho-D-ribosyl)imidazole-4-carboxamide <-> 5-Formamido-1-(5-phospho-D-ribosyl)imidazole-4-carboxamide + 5,6,7,8-Tetrahydrofolate in the cytoplasm. Phosphoribosylaminoimidazolecarboxamide Formyltransferase (EC 2.1.2.3), no gene assigned.
- Water + IMP <-> 5-Formamido-1-(5-phospho-D-ribosyl)imidazole-4-carboxamide in the cytoplasm. IMP Cyclohydrolase (EC 2.1.2.3, 3.5.4.10), no gene assigned.
- L-glutamine + Water + 5-Phospho-alpha-D-ribose 1-diphosphate -> L-glutamate + Diphosphate + 5-Phospho-beta-D-ribosylamine in the cytoplasm. Glutamine Phosphoribosyldiphosphate Amidotransferase (EC 2.4.2.14), encoded by HPNQ392_RS07495 or WP_000651789.1.
- ATP + Glycine + 5-Phospho-beta-D-ribosylamine -> ADP + N1-(5-Phospho-D-ribosyl)glycinamide + proton + hydrogenphosphate in the cytoplasm. phosphoribosylglycinamide synthetase (EC 6.3.4.13), encoded by HPNQ392_RS00345 or WP_000654408.1.
- 10-Formyltetrahydrofolate + N1-(5-Phospho-D-ribosyl)glycinamide -> N2-Formyl-N1-(5-phospho-D-ribosyl)glycinamide + proton + 5,6,7,8-Tetrahydrofolate in the cytoplasm. phosphoribosylglycinamide formyltransferase, irreversible (EC 2.1.2.2), no gene assigned.
- ATP + N2-Formyl-N1-(5-phospho-D-ribosyl)glycinamide + L-glutamine + Water -> ADP + 2-(Formamido)-N1-(5-phospho-D-ribosyl)acetamidine + L-glutamate + proton + hydrogenphosphate in the cytoplasm. Phosphoribosylformylglycinamidine Synthase (EC 6.3.5.3), no gene assigned.
- ATP + 2-(Formamido)-N1-(5-phospho-D-ribosyl)acetamidine -> ADP + 5-amino-1-(5-phospho-D-ribosyl)imidazole + 2 proton + hydrogenphosphate in the cytoplasm. phosphoribosylaminoimidazole synthase (EC 6.3.3.1), no gene assigned.
- 5-amino-1-(5-phospho-D-ribosyl)imidazole + ATP + Bicarbonate -> 5-amino-1-(5-phospho-D-ribosyl)imidazole-4-carboxylate + ADP + proton + hydrogenphosphate in the cytoplasm. Phosphoribosylaminoimidazole carboxylase (EC 4.1.1.21), no gene assigned.
- 5-amino-1-(5-phospho-D-ribosyl)imidazole-4-carboxylate + L-aspartate + ATP -> (S)-2-[5-Amino-1-(5-phospho-D-ribosyl)imidazole-4-carboxamido]succinate + ADP + proton + hydrogenphosphate in the cytoplasm. phosphoribosylaminoimidazolesuccinocarboxamide synthase (EC 6.3.2.6), no gene assigned.

Genes: WP_000893803.1, HPNQ392_RS08480, HPNQ392_RS07495, WP_000651789.1, HPNQ392_RS00345, WP_000654408.1